One subsystem of 1196186.3 (emmamglass/PATHGENN), a genome-scale metabolic model of Listeria monocytogenes serotype 1/2a str. 08-7669: 15 reactions and 14 genes.
The model file names no subsystems; reactions are grouped by the subsystem or pathway that their identifiers have in BiGG, VMH, KEGG or MetaCyc, so a group may be only a fragment of its pathway.
Identifiers like rum:CK1_06990 are KEGG genes, often of other species, which seem to stand in for this genome's matching genes.

- 5-Formyltetrahydrofolate + ATP → ADP + Phosphate + 5-10-Methenyltetrahydrofolate in the cytosol. 5-Formyltetrahydrofolate Cyclo-Ligase (EC 6.3.3.2), encoded by rum:CK1_06990 or lki:LKI_09915 or lmo:lmo1336.
- 10-Formyltetrahydrofolate + H+ ⇌ 5-10-Methenyltetrahydrofolate + H2O in the cytosol. Methenyltetrahydrofolate Cyclohydrolase (EC 3.5.4.9), encoded by pbk:Back11_04660 or lmo:lmo1360.
- NADPH + 5-10-Methenyltetrahydrofolate ⇌ 5-10-Methylenetetrahydrofolate + NADP in the cytosol. Methylenetetrahydrofolate Dehydrogenase (Nadp+) (EC 1.5.1.5), encoded by pbk:Back11_04660 or lmo:lmo1360.
- NADH + H+ + 5-10-Methylenetetrahydrofolate ⇌ NAD + 5-Methyltetrahydrofolate in the cytosol. 5-Methyltetrahydrofolate:Nad+ Oxidoreductase (EC 1.5.1.20), encoded by bbar:RHAL1_02630.
- NADPH + H+ + 5-10-Methylenetetrahydrofolate ⇌ NADP + 5-Methyltetrahydrofolate in the cytosol. 5,10-methylenetetrahydrofolate reductase (FADH)-(NADP) (EC 1.5.1.20), encoded by bbar:RHAL1_02630.
- 2 H+ + Tetrahydrofolate + N-Formyl-GAR ⇌ GAR + H2O + 5-10-Methenyltetrahydrofolate in the cytosol. N2-Formyl-N1-(5-phospho-D-ribosyl)glycinamide formyltransferase (EC 2.1.2.2), encoded by lmo:lmo1766.
- H+ + 5-Formyltetrahydrofolate → H2O + 5-10-Methenyltetrahydrofolate in the cytosol. RXN-6321 (EC 2.1.2.10), encoded by lmt:LMRG_00798.
- Folate + 2 NADPH + 2 H+ ⇌ 2 NADP + Tetrahydrofolate in the cytosol. 5,6,7,8-Tetrahydrofolate:Nadp+ Oxidoreductase (EC 1.5.1.3), encoded by tpt:Tpet_1150 or lmn:LM5578_2075.
- NADP + Tetrahydrofolate ⇌ NADPH + H+ + Dihydrofolate in the cytosol. 5,6,7,8-tetrahydrofolate:NADP+ oxidoreductase (EC 1.5.1.3), encoded by tpt:Tpet_1150 or lmn:LM5578_2075.
- NAD + Dihydrofolate ⇌ NADH + H+ + Folate in the cytosol. Dihydrofolate:NAD+ oxidoreductase (EC 1.5.1.3), encoded by tpt:Tpet_1150 or lmn:LM5578_2075.
- 2 NAD + Tetrahydrofolate ⇌ 2 NADH + 2 H+ + Folate in the cytosol. 5,6,7,8-Tetrahydrofolate:NAD+ oxidoreductase (EC 1.5.1.3), encoded by tpt:Tpet_1150 or lmn:LM5578_2075.
- NADP + Dihydrofolate ⇌ NADPH + H+ + Folate in the cytosol. Dihydrofolate:NADP+ oxidoreductase (EC 1.5.1.3), encoded by tpt:Tpet_1150 or lmn:LM5578_2075.
- NADH + H+ + Dihydrofolate ⇌ NAD + Tetrahydrofolate in the cytosol. 5,6,7,8-Tetrahydrofolate:NAD+ oxidoreductase (EC 1.5.1.3), encoded by tpt:Tpet_1150 or lmn:LM5578_2075.
- L-Methionyl-tRNA + 10-Formyltetrahydrofolate ⇌ N-Formylmethionyl-tRNA + H+ + Tetrahydrofolate in the cytosol. 10-Formyltetrahydrofolate:L-methionyl-tRNA N-formyltransferase (EC 2.1.2.9), encoded by eat:EAT1b_2867 or lmn:LM5578_2025.
- ATP + Formate + Tetrahydrofolate ⇌ ADP + Phosphate + 10-Formyltetrahydrofolate in the cytosol. Formate--Tetrahydrofolate Ligase (EC 6.3.4.3), encoded by asac:ATHSA_0965 or lmn:LM5578_2078.

Genes: pbk:Back11_04660, lmo:lmo1360, rum:CK1_06990, lki:LKI_09915, lmo:lmo1336, lmo:lmo1766, tpt:Tpet_1150, lmn:LM5578_2075, lmt:LMRG_00798, eat:EAT1b_2867, lmn:LM5578_2025, bbar:RHAL1_02630, asac:ATHSA_0965, lmn:LM5578_2078

Subsystem: One carbon pool by folate